# Tyrosine metabolism - Corynebacterium glutamicum ATCC 21831
KEGG pathway cgj00350
Organism: Corynebacterium glutamicum ATCC 21831 (Prokaryotes > Bacteria > Actinomycetota > Corynebacterium)
Genes are placed on KEGG's reference pathway by orthology. The organism may not use every step.
Class: Metabolism > Amino acid metabolism

Reactions:
  L-Tyrosine <=> 3-(4-Hydroxyphenyl)pyruvate. L-Tyrosine + 2-Oxoglutarate <=> 3-(4-Hydroxyphenyl)pyruvate + L-Glutamate (R00734, EC 2.6.1.9). Catalysed by histidinol-phosphate aminotransferase: AR0_01390.
  2,5-Dihydroxybenzoate => Maleylpyruvate. 2,5-Dihydroxybenzoate + Oxygen <=> Maleylpyruvate (R02656, EC 1.13.11.4). Catalysed by gentisate 1,2-dioxygenase: AR0_14640.
  Maleylpyruvate <=> 3-Fumarylpyruvate (R03868, EC 5.2.1.4). Catalysed by maleylpyruvate isomerase: AR0_14630.
  3-Fumarylpyruvate => Pyruvate + Fumarate. 3-Fumarylpyruvate + H2O <=> Fumarate + Pyruvate (R01085, EC 3.7.1.5). Catalysed by acylpyruvate hydrolase: AR0_14635.
  Succinate semialdehyde => Succinate. Succinate semialdehyde + NAD+ + H2O <=> Succinate + NADH + H+ (R00713, EC 1.2.1.16). Catalysed by succinate-semialdehyde dehydrogenase / glutarate-semialdehyde dehydrogenase: AR0_00530, AR0_02975, gabD2 (AR0_13155).
  Succinate semialdehyde => Succinate. Succinate semialdehyde + NADP+ + H2O <=> Succinate + NADPH + H+ (R00714, EC 1.2.1.16, 1.2.1.79). Catalysed by succinate-semialdehyde dehydrogenase / glutarate-semialdehyde dehydrogenase: AR0_00530, AR0_02975, gabD2.
  3,4-Dihydroxyphenylethyleneglycol <=> 3,4-Dihydroxymandelaldehyde. 3,4-Dihydroxyphenylethyleneglycol + NAD+ <=> 3,4-Dihydroxymandelaldehyde + NADH + H+ (R04880, EC 1.1.1.1). Catalysed by alcohol dehydrogenase, propanol-preferring: AR0_13585.
